A KEGG organism pathway
Organism: Listeria ivanovii WSLC3009 (Prokaryotes > Bacteria > Bacilli > Listeria)
The steps and any description are KEGG's general ones. This genome's genes are matched to them by orthology.
Only part of this genome's gene assignments is listed here.

## Reactions
* Malonyl-CoA + Acyl-carrier protein => Malonyl-[acyl-carrier protein]. Malonyl-CoA + Acyl-carrier protein <=> CoA + Malonyl-[acyl-carrier protein] (R01626, EC 2.3.1.39). Catalysed by [acyl-carrier-protein] S-malonyltransferase: AX25_09595.
* Apo-[acyl-carrier protein] => Acyl-carrier protein. CoA + Apo-[acyl-carrier protein] <=> Adenosine 3',5'-bisphosphate + Acyl-carrier protein (R01625, EC 2.7.8.7). Catalysed by holo-[acyl-carrier protein] synthase: AX25_04510.

This pathway is Mycolic acid biosynthesis - Listeria ivanovii WSLC3009.
KEGG pathway liw00074
Class: Metabolism > Lipid metabolism

Mycolic acids are alpha-alkyl, beta-hydroxy long-chain fatty acids, which are essential components of the cell walls of mycobacteria and related bacteria such as Nocardia and Rhodococcus. The structures of mycolic acids are composed of a meromycolic chain and an alpha-branch. Functional groups and carbon chain lengths vary depending on the genus, species and strain levels of bacteria. Corynebacteria also synthesize mycolic acids, called corynomycolic acids, which are shorter and less modified than mycobacterial mycolic acids. In mycobacteria, the biosynthetic pathway starts with de novo synthesis and elongation of fatty acids by FAS I and FAS II, respectively. FAS II products undergo further elongation, desaturation and modification to produce meromycolic acids, while carboxylation of very-long-chain acyl-CoA further elongated by FAS I yields carboxyacyl-CoA (alpha-branch). Mycolic beta-ketoester formed by condensation of the activated meromycolic chain and the carboxylated acyl chain, upon reduction, leads to the mature mycolate, TMM (trehalose monomycolate). Mycolyltransferase (Ag85) then catalyzes the transfer of a mycolate from TMM to the cell wall arabinogalactan and to other TMMs to form mAGP and TDM (trehalose dimycolate), respectively.
